Path2Models BMID000000141491: Primary bile acid biosynthesis
Organism: Herminiimonas arsenicoxydans
2 reactions and 3 genes.
The model assigns no subsystems; reactions are grouped by the KEGG pathway of their KEGG reaction, so a group may be only a fragment of its pathway. Arrows are two-way because the pipeline did not curate directions.

1. Glycocholate amidohydrolase, EC 3.5.1.24
   glycocholate + H2O ⇌ glycine + cholate  (intracellular)
   Genes: HEAR1574 or MetaCyc_GJCA_1513_MONOMER or MetaCyc_GJCA_1514_MONOMER

2. Taurocholate amidohydrolase, EC 3.5.1.24
   H2O + Taurocholate ⇌ taurine + cholate  (intracellular)
   Genes: HEAR1574